One subsystem of 762983.3 (emmamglass/ProbioticsAndWomensHealth), a genome-scale metabolic model of Succinatimonas hippei YIT 12066: 13 reactions and 16 genes.
The model file names no subsystems; reactions are grouped by the subsystem or pathway that their identifiers have in BiGG, VMH, KEGG or MetaCyc, so a group may be only a fragment of its pathway.
Gene identifiers with a prefix, such as aaj:BOQ57_02890, appear to be sequence matches in KEGG and can belong to other species.

1. ARGSS, EC 6.3.4.5
   ATP + L-Aspartate + Citrulline → L-Argininosuccinate + PPi + AMP + 2 H+  (cytosol)
   Genes: aaj:BOQ57_02890

2. 2-(Nomega-L-arginino)succinate arginine-lyase (fumarate-forming), EC 4.3.2.1
   L-Argininosuccinate ⇌ L-Arginine + Fumarate  (cytosol)
   Genes: msu:MS0237

3. 2-Oxosuccinamate amidohydrolase, EC 3.5.1.-, 3.5.1.3
   2-Oxosuccinamate + H2O ⇌ NH3 + Oxaloacetate  (cytosol)
   Genes: hgn:E6W36_08880

4. 2-Oxoglutaramate amidohydrolase, EC 3.5.1.-, 3.5.1.111, 3.5.1.3
   2-Oxoglutaramate + H2O ⇌ NH3 + 2-Oxoglutarate  (cytosol)
   Genes: hgn:E6W36_08880

5. GOGAT, EC 1.4.1.13
   NADP + 2 L-Glutamate ⇌ NADPH + 2-Oxoglutarate + L-Glutamine + H+  (cytosol)
   Genes: sutk:FG381_12195 or sutk:FG381_12200

6. Glutamate Dehydrogenase 2, EC 1.4.1.3, 1.4.1.4
   H2O + NADP + L-Glutamate ⇌ NADPH + NH3 + 2-Oxoglutarate + H+  (cytosol)
   Genes: sutk:FG381_12195 or dpg:DESPIGER_0507 or sutk:FG381_12200

7. Gaba Transaminase, EC 2.6.1.19
   GABA + 2-Oxoglutarate ⇌ L-Glutamate + 4-Oxobutanoate  (cytosol)
   Genes: ova:OBV_00810

8. Glucosamine--Fructose-6-Phosphate Aminotransferase (Isomerizing), EC 2.6.1.16
   L-Glutamine + D-fructose-6-phosphate ⇌ L-Glutamate + D-Glucosamine phosphate  (cytosol)
   Genes: oce:GU3_02275

9. Glutamate-Ammonia Ligase, EC 6.3.1.2
   ATP + NH3 + L-Glutamate → ADP + Phosphate + L-Glutamine + H+  (cytosol)
   Genes: pmr:PMI2882 or gap:GAPWK_0429

10. GLUN, EC 3.5.1.2, 3.5.1.38, 6.3.5.4
   H2O + L-Glutamine → NH3 + L-Glutamate  (cytosol)
   Genes: axe:P40_18735 or haxi:HAALTHF_04080n or tau:Tola_1027

11. ALT, EC 2.6.1.2
   2-Oxoglutarate + L-Alanine ⇌ Pyruvate + L-Glutamate  (cytosol)
   Genes: asr:WL1483_1007

12. AS, EC 6.3.5.4
   H2O + ATP + L-Aspartate + L-Glutamine → L-Asparagine + PPi + AMP + L-Glutamate + 2 H+  (cytosol)
   Genes: adh:CK627_12545

13. Aspartate Racemase, EC 5.1.1.13
   L-Aspartate ⇌ D-Aspartate  (cytosol)
   Genes: ova:OBV_38560

Subsystem: Alanine, aspartate and glutamate metabolism